# Glycine, serine and threonine metabolism - Burkholderia sp. PAMC 26561
KEGG pathway bum00260
Organism: Burkholderia sp. PAMC 26561 (Prokaryotes > Bacteria > Betaproteobacteria > Burkholderia)
Projected from a reference pathway through KEGG orthologs, so not all of it need apply to this organism.
Class: Metabolism > Amino acid metabolism

Serine is derived from 3-phospho-D-glycerate, an intermediate of glycolysis, and glycine is derived from serine. Threonine is an essential amino acid, which animals cannot synthesize. In bacteria and plants, threonine is derived from aspartate.

[Betaine degradation, bacteria, betaine => pyruvate (module M00975, complete in this genome)]
1) Betaine => N,N-Dimethylglycine. Betaine + NADH + H+ + Oxygen <=> N,N-Dimethylglycine + NAD+ + Formaldehyde + H2O (R13016, EC 1.14.13.251). Catalysed by glycine betaine monooxygenase A: AXG89_19785; glycine betaine monooxygenase B: AXG89_19790, AXG89_37450.
2) N,N-Dimethylglycine => Sarcosine. N,N-Dimethylglycine + 2 Oxidized ferredoxin + H2O <=> Sarcosine + Formaldehyde + 2 Reduced ferredoxin + 2 H+ (R13028, EC 1.5.7.3). Catalysed by N,N-dimethylglycine/sarcosine dehydrogenase: AXG89_19765; N,N-dimethylglycine/sarcosine dehydrogenase ferredoxin subunit: AXG89_19770; N,N-dimethylglycine/sarcosine catabolism electron transfer flavoprotein subunit alpha: AXG89_19775; N,N-dimethylglycine/sarcosine catabolism electron transfer flavoprotein subunit beta: AXG89_19780.
3) Sarcosine => Glycine. Sarcosine + H2O + Oxygen <=> Glycine + Formaldehyde + Hydrogen peroxide (R00610, EC 1.5.3.1). Catalysed by sarcosine oxidase: AXG89_37025; sarcosine oxidase, subunit alpha: AXG89_19660; sarcosine oxidase, subunit beta: AXG89_19650; sarcosine oxidase, subunit delta: AXG89_19655; sarcosine oxidase, subunit gamma: AXG89_19665. Alternatively: Sarcosine + Tetrahydrofolate + Oxygen <=> Glycine + 5,10-Methylenetetrahydrofolate + Hydrogen peroxide (R12967, EC 1.5.3.24). Catalysed by sarcosine oxidase, subunit alpha: AXG89_19660; sarcosine oxidase, subunit beta: AXG89_19650; sarcosine oxidase, subunit delta: AXG89_19655; sarcosine oxidase, subunit gamma: AXG89_19665. Alternatively: Sarcosine + 2 Oxidized ferredoxin + H2O <=> Glycine + Formaldehyde + 2 Reduced ferredoxin + 2 H+ (R13029, EC 1.5.7.3). Catalysed by N,N-dimethylglycine/sarcosine dehydrogenase: AXG89_19765; N,N-dimethylglycine/sarcosine dehydrogenase ferredoxin subunit: AXG89_19770; N,N-dimethylglycine/sarcosine catabolism electron transfer flavoprotein subunit alpha: AXG89_19775; N,N-dimethylglycine/sarcosine catabolism electron transfer flavoprotein subunit beta: AXG89_19780.
4) Glycine <=> L-Serine. 5,10-Methylenetetrahydrofolate + Glycine + H2O <=> Tetrahydrofolate + L-Serine (R00945, EC 2.1.2.1). Catalysed by glycine hydroxymethyltransferase: glyA (AXG89_02995), glyA (AXG89_19750).
5) L-Serine => Pyruvate. L-Serine <=> Pyruvate + Ammonia (R00220, EC 4.3.1.17, 4.3.1.19). Catalysed by L-serine dehydratase: AXG89_05480, AXG89_19645; threonine dehydratase: AXG89_07855, AXG89_12700.

[Threonine biosynthesis, aspartate => homoserine => threonine (module M00018, complete in this genome)]
1) L-Aspartate => 4-Phospho-L-aspartate. ATP + L-Aspartate <=> ADP + 4-Phospho-L-aspartate (R00480, EC 2.7.2.4). Catalysed by aspartate kinase: AXG89_11630.
2) 4-Phospho-L-aspartate => L-Aspartate 4-semialdehyde. L-Aspartate 4-semialdehyde + Orthophosphate + NADP+ <=> 4-Phospho-L-aspartate + NADPH + H+ (R02291, EC 1.2.1.11). Catalysed by aspartate-semialdehyde dehydrogenase: AXG89_20045.
3) L-Aspartate 4-semialdehyde <=> L-Homoserine. L-Homoserine + NAD+ <=> L-Aspartate 4-semialdehyde + NADH + H+ (R01773, EC 1.1.1.3). Catalysed by homoserine dehydrogenase: AXG89_12645. Alternatively: L-Homoserine + NADP+ <=> L-Aspartate 4-semialdehyde + NADPH + H+ (R01775, EC 1.1.1.3). Catalysed by homoserine dehydrogenase: AXG89_12645.
4) L-Homoserine => O-Phospho-L-homoserine. ATP + L-Homoserine <=> ADP + O-Phospho-L-homoserine (R01771, EC 2.7.1.39). Catalysed by homoserine kinase type II: AXG89_20280.
5) O-Phospho-L-homoserine => L-Threonine. O-Phospho-L-homoserine + H2O <=> L-Threonine + Orthophosphate (R01466, EC 4.2.3.1). Catalysed by threonine synthase: AXG89_12650.

[Serine biosynthesis, glycerate-3P => serine (module M00020, complete in this genome)]
1) 3-Phospho-D-glycerate <=> 3-Phosphonooxypyruvate. 3-Phospho-D-glycerate + NAD+ <=> 3-Phosphonooxypyruvate + NADH + H+ (R01513, EC 1.1.1.95). Catalysed by D-3-phosphoglycerate dehydrogenase / 2-oxoglutarate reductase: AXG89_05995.
2) 3-Phosphonooxypyruvate <=> O-Phospho-L-serine. O-Phospho-L-serine + 2-Oxoglutarate <=> 3-Phosphonooxypyruvate + L-Glutamate (R04173, EC 2.6.1.52). Catalysed by phosphoserine aminotransferase: AXG89_01510.
3) O-Phospho-L-serine => L-Serine. O-Phospho-L-serine + H2O <=> L-Serine + Orthophosphate (R00582, EC 3.1.3.3). Catalysed by phosphoserine phosphatase: AXG89_14085.

[Betaine biosynthesis, choline => betaine (module M00555, complete in this genome)]
1) Choline => Betaine aldehyde. Choline + Acceptor <=> Betaine aldehyde + Reduced acceptor (R01025, EC 1.1.99.1). Catalysed by choline dehydrogenase: AXG89_19725.
2) Betaine aldehyde => Betaine. Betaine aldehyde + NAD+ + H2O <=> Betaine + NADH + 2 H+ (R02565, EC 1.2.1.8). Catalysed by betaine-aldehyde dehydrogenase: AXG89_19730. Alternatively: Betaine aldehyde + NADP+ + H2O <=> Betaine + NADPH + 2 H+ (R02566, EC 1.2.1.8). Catalysed by betaine-aldehyde dehydrogenase: AXG89_19730.

[Glycine cleavage system (module M00621, complete in this genome)]
1) Glycine + Lipoylprotein <=> [Protein]-S8-aminomethyldihydrolipoyllysine + CO2 (R03425, EC 1.4.4.2). Catalysed by glycine cleavage system P protein (glycine dehydrogenase): AXG89_05470; glycine cleavage system P protein (glycine dehydrogenase) subunit 1: AXG89_37595; glycine cleavage system P protein (glycine dehydrogenase) subunit 2: AXG89_37590.
2) [Protein]-S8-aminomethyldihydrolipoyllysine + Tetrahydrofolate <=> Dihydrolipoylprotein + 5,10-Methylenetetrahydrofolate + Ammonia (R04125, EC 2.1.2.10). Catalysed by glycine cleavage system T protein (aminomethyltransferase): AXG89_05460.
3) Dihydrolipoylprotein => Lipoylprotein. Dihydrolipoylprotein + NAD+ <=> Lipoylprotein + NADH + H+ (R03815, EC 1.8.1.4). Catalysed by dihydrolipoyl dehydrogenase: AXG89_11310, AXG89_14830, AXG89_17475.
4) From the substrate of step 2: Glycine + Tetrahydrofolate => Ammonia + 5,10-Methylenetetrahydrofolate. Glycine + Tetrahydrofolate + NAD+ <=> 5,10-Methylenetetrahydrofolate + Ammonia + CO2 + NADH + H+ (R01221, EC 1.4.1.27). Catalysed by glycine cleavage system P protein (glycine dehydrogenase): AXG89_05470; glycine cleavage system P protein (glycine dehydrogenase) subunit 1: AXG89_37595; glycine cleavage system P protein (glycine dehydrogenase) subunit 2: AXG89_37590; dihydrolipoyl dehydrogenase: AXG89_11310, AXG89_14830, AXG89_17475; glycine cleavage system T protein (aminomethyltransferase): AXG89_05460; glycine cleavage system H protein: AXG89_05465.

[Further reactions]
  L-Aspartate 4-semialdehyde => L-2,4-Diaminobutanoate. L-Glutamate + L-Aspartate 4-semialdehyde <=> 2-Oxoglutarate + L-2,4-Diaminobutanoate (R06977, EC 2.6.1.76). Catalysed by L-2,4-diaminobutyrate transaminase: AXG89_07535, AXG89_37585, AXG89_38510.
  L-Threonine <=> Glycine. L-Threonine <=> Glycine + Acetaldehyde (R00751, EC 4.1.2.48). Catalysed by threonine aldolase: AXG89_00650, AXG89_16890, AXG89_34495.
  Glycine <=> L-2-Amino-3-oxobutanoic acid. Acetyl-CoA + Glycine <=> CoA + L-2-Amino-3-oxobutanoic acid (R00371, EC 2.3.1.29). Catalysed by glycine C-acetyltransferase: AXG89_16695.
  Glycine <=> Glyoxylate. Glycine + 2-Oxoglutarate <=> Glyoxylate + L-Glutamate (R00372, EC 2.6.1.44). Catalysed by alanine-glyoxylate transaminase / serine-glyoxylate transaminase / serine-pyruvate transaminase: AXG89_35975.
  Glycine <=> L-Allothreonine. L-Allothreonine <=> Glycine + Acetaldehyde (R06171, EC 4.1.2.48). Catalysed by threonine aldolase: AXG89_00650, AXG89_16890, AXG89_34495.
  L-Allothreonine => L-2-Amino-3-oxobutanoic acid. L-Allothreonine + NADP+ <=> L-2-Amino-3-oxobutanoic acid + NADPH + H+ (R10851, EC 1.1.1.381). Catalysed by 3-hydroxy acid dehydrogenase / malonic semialdehyde reductase: AXG89_03000.
  L-Threonine => 2-Oxobutanoate. L-Threonine <=> 2-Oxobutanoate + Ammonia (R00996, EC 4.3.1.19). Catalysed by threonine dehydratase: AXG89_07855, AXG89_12700.
  L-Threonine => L-2-Amino-3-oxobutanoic acid. L-Threonine + NAD+ <=> L-2-Amino-3-oxobutanoic acid + NADH + H+ (R01465, EC 1.1.1.103). Catalysed by threonine 3-dehydrogenase: tdh (AXG89_16700).
  L-Serine <=> Hydroxypyruvate. L-Serine + Pyruvate <=> Hydroxypyruvate + L-Alanine (R00585, EC 2.6.1.51). Catalysed by alanine-glyoxylate transaminase / serine-glyoxylate transaminase / serine-pyruvate transaminase: AXG89_35975.
  L-Serine <=> Glycine. L-Serine + Glyoxylate <=> Hydroxypyruvate + Glycine (R00588, EC 2.6.1.45). Catalysed by alanine-glyoxylate transaminase / serine-glyoxylate transaminase / serine-pyruvate transaminase: AXG89_35975.
  L-Serine => Phosphatidylserine. CDP-diacylglycerol + L-Serine <=> CMP + Phosphatidylserine (R01800, EC 2.7.8.8). Catalysed by CDP-diacylglycerol---serine O-phosphatidyltransferase: AXG89_00360.
  L-Serine => L-Tryptophan. L-Serine + Indoleglycerol phosphate <=> L-Tryptophan + D-Glyceraldehyde 3-phosphate + H2O (R02722, EC 4.2.1.20). Catalysed by tryptophan synthase alpha chain: AXG89_20075; tryptophan synthase beta chain: AXG89_20065.
  D-Glycerate <=> Hydroxypyruvate. D-Glycerate + NAD+ <=> Hydroxypyruvate + NADH + H+ (R01388, EC 1.1.1.81). Catalysed by glyoxylate/hydroxypyruvate/2-ketogluconate reductase: AXG89_01155, AXG89_13870; glyoxylate/hydroxypyruvate reductase: AXG89_06560, AXG89_17905, AXG89_39510.
  D-Glycerate <=> Hydroxypyruvate. D-Glycerate + NADP+ <=> Hydroxypyruvate + NADPH + H+ (R01392, EC 1.1.1.79, 1.1.1.81). Catalysed by glyoxylate/hydroxypyruvate/2-ketogluconate reductase: AXG89_01155, AXG89_13870; glyoxylate/hydroxypyruvate reductase: AXG89_06560, AXG89_17905, AXG89_39510.
  D-Glycerate => 2-Phospho-D-glycerate. D-Glycerate + ATP <=> 2-Phospho-D-glycerate + ADP (R08572, EC 2.7.1.165). Catalysed by glycerate 2-kinase: AXG89_12805.
  2-Phospho-D-glycerate <=> 3-Phospho-D-glycerate (R01518, EC 5.4.2.11). Catalysed by 2,3-bisphosphoglycerate-dependent phosphoglycerate mutase: gpmA (AXG89_07075); 2,3-bisphosphoglycerate-dependent phosphoglycerate mutase: AXG89_08075.

[Compounds on the reference map, across all species]
CO2; Ammonia; Pyruvate; Glycine; Glyoxylate; L-Aspartate; L-Serine; L-Tryptophan; L-Cysteine; Tetrahydrofolate; 2-Oxobutanoate; Choline; 5,10-Methylenetetrahydrofolate; Hydroxypyruvate; L-Threonine; 3-Phospho-D-glycerate; Sarcosine; D-Glycerate; L-Homoserine; Creatine; 5-Aminolevulinate; L-Aspartate 4-semialdehyde; Methylglyoxal; Betaine aldehyde; Guanidinoacetate; 2-Phospho-D-glycerate; Betaine; D-Serine; 1,3-Diaminopropane; O-Phospho-L-serine; N,N-Dimethylglycine; O-Phospho-L-homoserine; [Protein]-S8-aminomethyldihydrolipoyllysine; Aminoacetone; Lipoylprotein; L-Cystathionine; Phosphatidylserine; Dihydrolipoylprotein; 4-Phospho-L-aspartate; (R)-1-Aminopropan-2-ol; 3-Phosphonooxypyruvate; L-2,4-Diaminobutanoate; L-2-Amino-3-oxobutanoic acid; L-Allothreonine; Ectoine; N(gamma)-Acetyldiaminobutyrate; 5-Hydroxyectoine; N(alpha)-Acetyl-L-2,4-diaminobutyrate

[Modules complete in this genome]
  Serine biosynthesis, glycerate-3P => serine (M00020)
  Threonine biosynthesis, aspartate => homoserine => threonine (M00018)
  Betaine biosynthesis, choline => betaine (M00555)
  Glycine cleavage system (M00621)
  Betaine degradation, bacteria, betaine => pyruvate (M00975)

[Related pathways]
  Glycolysis / Gluconeogenesis; Citrate cycle (TCA cycle); Purine metabolism; Alanine, aspartate and glutamate metabolism; Cysteine and methionine metabolism; Valine, leucine and isoleucine biosynthesis; Lysine biosynthesis; Arginine and proline metabolism; Cyanoamino acid metabolism; D-Amino acid metabolism; Glycerophospholipid metabolism; Sphingolipid metabolism; Pyruvate metabolism; Glyoxylate and dicarboxylate metabolism; Propanoate metabolism; Methane metabolism; Porphyrin metabolism; Sulfur metabolism
